Glutathione metabolism in Thermotoga petrophila (strain RKU-1 / ATCC BAA-488 / DSM 13995)
Subsystem of Path2Models BMID000000142040, a genome-scale metabolic model of Thermotoga petrophila (strain RKU-1 / ATCC BAA-488 / DSM 13995). It holds 7 reactions and 8 genes.
The model assigns no subsystems; reactions are grouped by the KEGG pathway of their KEGG reaction, so a group may be only a fragment of its pathway. Arrows are two-way because the pipeline did not curate directions.

1. D-glucose-6-phosphate:NADP+ 1-oxidoreductase (MNXR2456_i), EC 1.1.1.49
   H(+) + 6-O-phosphono-D-glucono-1,5-lactone + NADPH <-> NADP(+) + beta-D-glucose 6-phosphate(2-)  (intracellular)
   Genes: Tpet_1595 or MetaCyc_GHJI_1645_MONOMER

2. 6-phospho-D-gluconate:NADP+ 2-oxidoreductase (decarboxylating) (MNXR2793_i), EC 1.1.1.-, 1.1.1.44
   CO(2) + D-ribulose 5-phosphate(2-) + NADPH <-> 6-phosphonatooxy-D-gluconate + NADP(+)  (intracellular)
   Genes: Tpet_0482 or MetaCyc_GHJI_496_MONOMER

3. Isocitrate:NADP+ oxidoreductase (decarboxylating) (MNXR31729_i), EC 1.1.1.42
   CO(2) + 2-oxoglutarate + NADPH <-> NADP(+) + isocitrate(3-)  (intracellular)
   Genes: Tpet_1602

4. L-ornithine carboxy-lyase (putrescine-forming) (MNXR3986_i), EC 4.1.1.17
   H(+) + L-ornithinium(1+) <-> putrescine + CO(2)  (intracellular)
   Genes: Tpet_0924

5. S-adenosylmethioninamine:putrescine 3-aminopropyltransferase (MNXR4892_i), EC 2.5.1.16
   H(+) + spermidine(3+) + 5'-S-methyl-5'-thioadenosine <-> putrescine + S-adenosylmethioninaminium  (intracellular)
   Genes: Tpet_0277 or MetaCyc_GHJI_282_MONOMER

6. S-adenosylmethioninamine:spermidine 3-aminopropyltransferase (MNXR4895_i), EC 2.5.1.16, 2.5.1.22
   H(+) + 5'-S-methyl-5'-thioadenosine + spermine(4+) <-> spermidine(3+) + S-adenosylmethioninaminium  (intracellular)
   Genes: Tpet_0277

7. S-adenosylmethioninamine:cadaverine 3-aminopropyltransferase (MNXR60752_i), EC 2.5.1.16
   H(+) + 5'-S-methyl-5'-thioadenosine + aminopropylcadaverine <-> S-adenosylmethioninaminium + cadaverine  (intracellular)
   Genes: Tpet_0277

Genes: Tpet_0482, MetaCyc_GHJI_496_MONOMER, Tpet_1595, MetaCyc_GHJI_1645_MONOMER, Tpet_0277, MetaCyc_GHJI_282_MONOMER, Tpet_0924, Tpet_1602